One subsystem of Path2Models BMID000000142129, a genome-scale metabolic model of Streptococcus suis ST1: 13 reactions and 10 genes.
The model assigns no subsystems; reactions are grouped by the KEGG pathway of their KEGG reaction, so a group may be only a fragment of its pathway. Arrows are two-way because the pipeline did not curate directions.

reaction | equation | compartment | EC | gene rule | PMID
sn-Glycero-3-phosphoethanolamine glycerophosphohydrolase | H2O + sn-glycero-3-phosphoethanolamine zwitterion <=> H(+) + ethanolamine + sn-glycerol 3-phosphate(2-) | intracellular | 3.1.4.2, 3.1.4.46 | SSUST1_0204 or SSUST1_0329 | -
acyl-CoA:sn-glycerol-3-phosphate 1-O-acyltransferase | CoA + 1-acyl-sn-glycerol 3-phosphate <=> acyl-CoA + sn-glycerol 3-phosphate(2-) | intracellular | 2.3.1.15 | SSUST1_0027 or SSUST1_1073 | -
acyl-CoA:1-acyl-sn-glycerol-3-phosphate 2-O-acyltransferase | a 1,2-diacylglycerol-3-phosphate + CoA <=> 1-acyl-sn-glycerol 3-phosphate + acyl-CoA | intracellular | 2.3.1.51 | SSUST1_1158 | -
sn-Glycerol-3-phosphate:NAD+ 2-oxidoreductase | H(+) + NADH(2-) + glycerone phosphate <=> sn-glycerol 3-phosphate(2-) + NAD(+) | intracellular | 1.1.1.261, 1.1.1.8, 1.1.1.94 | SSUST1_1939 | -
sn-Glycerol-3-phosphate:NADP+ 2-oxidoreductase | H(+) + NADPH + glycerone phosphate <=> NADP(+) + sn-glycerol 3-phosphate(2-) | intracellular | 1.1.1.261, 1.1.1.94 | SSUST1_1939 | -
sn-Glycero-3-phosphocholine glycerophosphohydrolase | H2O + L-alpha-glycerophosphocholine <=> H(+) + sn-glycerol 3-phosphate(2-) + choline | intracellular | 3.1.4.2, 3.1.4.46 | SSUST1_0204 or SSUST1_0329 | -
CDP-diacylglycerol:sn-glycerol-3-phosphate 3-phosphatidyltransferase | H(+) + CMP + 3-(3-sn-phosphatidyl)-sn-glycerol 1-phosphate <=> a CDP-diacylglycerol + sn-glycerol 3-phosphate(2-) | intracellular | 2.7.8.5 | SSUST1_2066 | -
CTP:phosphatidate cytidyltransferase | H(+) + diphosphate(3-) + a CDP-diacylglycerol <=> H(+) + a 1,2-diacylglycerol-3-phosphate + CTP(3-) | intracellular | 2.7.7.41 | SSUST1_1858 | -
ATP:1,2-diacylglycerol 3-phosphotransferase | H(+) + a 1,2-diacylglycerol-3-phosphate + ADP <=> ATP + 1,2-diacyl-sn-glycerol | intracellular | 2.7.1.107 | SSUST1_0563 | -
1,2-diacyl-sn-glycerol 3-phosphate phosphohydrolase | 1,2-diacyl-sn-glycerol + phosphate <=> a 1,2-diacylglycerol-3-phosphate + H2O | intracellular | 3.1.3.4, 3.1.3.81 | SSUST1_0563 | -
CTP:1,2-diacyl-sn-glycerol 3-phosphotransferase | H(+) + a 1,2-diacylglycerol-3-phosphate + CDP <=> 1,2-diacyl-sn-glycerol + CTP(3-) | intracellular | 2.7.1.174 | SSUST1_0563 | -
CDP-diacylglycerol:phosphatidylglycerol 3-phosphatidyltransferase | H(+) + CMP + a cardiolipin <=> a CDP-diacylglycerol + sn-glycerol 3-phosphate(2-) | intracellular | 2.7.8.-, 2.7.8.5 | SSUST1_0648 | -
R07390 | alditol + a cardiolipin <=> 2 sn-glycerol 3-phosphate(2-) | intracellular | 2.7.8.- | SSUST1_0648 | -

Subsystem: Glycerophospholipid metabolism